sciadonate biosynthesis in Ectocarpus
Subsystem of 16bestgem Ectocarpus sp6 SP, a genome-scale metabolic model of Ectocarpus. It holds 4 reactions and 16 genes.

reaction | equation | compartment | EC | gene rule | PMID
RXN-16094 | malonyl-CoA + linoleoyl-CoA + H+ => (11Z,14Z)-3-oxoicosadienoyl-CoA + CO2 + CoA | cytosol | - | (Ecto_sp6_S_contig160_4620_1) or (Ecto_sp6_S_contig46_12608_1) or (Ecto_sp6_S_contig125_2408_1) or (Ecto_sp6_S_contig8_16982_1) or (Ecto_sp6_S_contig64_15270_1 and Ecto_sp6_S_contig302_9310_1) or (Ecto_sp6_S_contig86_17749_1) or (Ecto_sp6_S_contig7_16107_1) or (Ecto_sp6_S_contig46_12609_1) | -
RXN-16095 | (11Z,14Z)-3-oxoicosadienoyl-CoA + NADPH + H+ => (3R,11Z,14Z)-3-hydroxyicosadienoyl-CoA + NADP+ | cytosol | - | (Ecto_sp6_S_contig112_1558_1) or (Ecto_sp6_S_contig12_2148_1) | -
RXN-16096 | (3R,11Z,14Z)-3-hydroxyicosadienoyl-CoA => (2E,11Z,14Z)-icosatrienoyl-CoA + H2O | cytosol | - | (Ecto_sp6_S_contig74_16507_1) or (Ecto_sp6_S_contig59_14518_1) or (Ecto_sp6_S_contig11_1375_1) | -
RXN-16097 | (2E,11Z,14Z)-icosatrienoyl-CoA + NADPH + H+ => (11Z,14Z)-icosadienoyl-CoA + NADP+ | cytosol | - | (Ecto_sp6_S_contig12_2194_1) or (Ecto_sp6_S_contig16_4543_1) | -

Genes: Ecto_sp6_S_contig160_4620_1, Ecto_sp6_S_contig46_12608_1, Ecto_sp6_S_contig125_2408_1, Ecto_sp6_S_contig8_16982_1, Ecto_sp6_S_contig64_15270_1, Ecto_sp6_S_contig302_9310_1, Ecto_sp6_S_contig86_17749_1, Ecto_sp6_S_contig7_16107_1, Ecto_sp6_S_contig46_12609_1, Ecto_sp6_S_contig112_1558_1, Ecto_sp6_S_contig12_2148_1, Ecto_sp6_S_contig74_16507_1, Ecto_sp6_S_contig59_14518_1, Ecto_sp6_S_contig11_1375_1, Ecto_sp6_S_contig12_2194_1, Ecto_sp6_S_contig16_4543_1